One subsystem of nies144 (asaldivar93/haematococcus_lacustris), a genome-scale metabolic model of an organism or community that the file does not name: 4 reactions.

- H2O + Pimeloyl-[acyl-carrier protein] methyl ester => Pimeloyl-[acyl-carrier protein] + Methanol in the chloroplast. pimeloyl-[acyl-carrier protein]-methyl-ester hydrolase, no gene assigned.
- S-Adenosyl-L-methionine + Dethiobiotin + Sulfur => H+ + L-Methionine + 5-Deoxyadenosine + Biotin in the chloroplast. Biotin synthase, no gene assigned.
- ATP + Biotin => Diphosphate + Biotinyl-5-AMP in the chloroplast. biotin-[acetyl-CoA-carboxylase] ligase, no gene assigned.
- Biotinyl-5-AMP + Apocarboxlase => AMP + Holo-[carboxylase] + 2 H+ in the chloroplast. holocarboxylase synthestase (biotin protein ligase), no gene assigned.

Subsystem: G_Biotin metabolism